One subsystem of Path2Models BMID000000140443, a genome-scale metabolic model of Streptococcus pneumoniae serotype 4 (strain ATCC BAA-334 / TIGR4): 17 reactions and 25 genes.
The model assigns no subsystems; reactions are grouped by the KEGG pathway of their KEGG reaction, so a group may be only a fragment of its pathway. Arrows are two-way because the pipeline did not curate directions.

1. UDP-N-acetylmuramoyl-L-alanyl-D-glutamyl-meso-2,6-diaminoheptanedioate:D-alanyl-D-alanine ligase(ADP-forming), EC 6.3.2.10, 6.3.2.15
   H(+) + UDP-N-acetylmuramoyl-L-alanyl-D-glutamyl-6-carboxy-L-lysyl-D-alanyl-D-alanine + ADP + phosphate ⇌ UDP-N-acetylmuramoyl-L-alanyl-D-gamma-glutamyl-meso-2,6-diaminoheptanedioate(4-) + ATP + D-alanyl-D-alanine  (intracellular)
   Genes: SP_1670 or MetaCyc_GHGN_1677_MONOMER
   KEGG R04617

2. D-alanine:D-alanine ligase (ADP-forming), EC 6.3.2.4
   H(+) + D-alanyl-D-alanine + ADP + phosphate ⇌ 2 D-alanine zwitterion + ATP  (intracellular)
   Genes: SP_1671 or MetaCyc_GHGN_1678_MONOMER
   KEGG R01150

3. UDP-N-acetylmuramoyl-L-alanyl-D-glutamyl-L-lysine:alanyl-D-alanine ligase (ADP-forming), EC 6.3.2.10
   H(+) + ADP + UDP-N-acetyl-alpha-D-muramoyl-L-alanyl-gamma-D-glutamyl-L-lysyl-D-alanyl-D-alanine + phosphate ⇌ ATP + D-alanyl-D-alanine + UDP-N-acetylmuramoyl-L-alanyl-D-gamma-glutamyl-L-lysine(3-)  (intracellular)
   Genes: SP_1670
   KEGG R04573

4. UDP-N-acetylmuramoyl-L-alanyl-D-glutamate:L-lysine gamma-ligase (ADP-forming), EC 6.3.2.7
   H(+) + ADP + UDP-N-acetylmuramoyl-L-alanyl-D-gamma-glutamyl-L-lysine(3-) + phosphate ⇌ ATP + L-lysinium(1+) + UDP-N-acetylmuramoyl-L-alanyl-D-glutamate(4-)  (intracellular)
   Genes: SP_1530 or MetaCyc_GHGN_1536_MONOMER
   KEGG R02786

5. UDP-N-acetylmuramoyl-L-alanyl-D-glutamate:(L)-meso-2,6-diaminoheptanedioate gamma-ligase (ADP-forming), EC 6.3.2.13
   H(+) + UDP-N-acetylmuramoyl-L-alanyl-D-gamma-glutamyl-meso-2,6-diaminoheptanedioate(4-) + ADP + phosphate ⇌ ATP + meso-2,6-diaminopimelic acid dizwitterion + UDP-N-acetylmuramoyl-L-alanyl-D-glutamate(4-)  (intracellular)
   Genes: SP_1589 or MetaCyc_GHGN_1536_MONOMER
   KEGG R02788

6. UDP-N-acetylmuramoyl-L-alanine:D-glutamate ligase(ADP-forming), EC 6.3.2.9
   H(+) + ADP + phosphate + UDP-N-acetylmuramoyl-L-alanyl-D-glutamate(4-) ⇌ UDP-N-acetylmuramoyl-L-alaninate(3-) + ATP + D-glutamate  (intracellular)
   Genes: SP_0688 or MetaCyc_GHGN_689_MONOMER
   KEGG R02783

7. UDP-N-acetylmuramate:L-alanine ligase (ADP-forming), EC 6.3.2.8
   H(+) + UDP-N-acetylmuramoyl-L-alaninate(3-) + ADP + phosphate ⇌ ATP + L-alanine zwitterion + UDP-N-acetyl-alpha-D-muramate  (intracellular)
   Genes: SP_1521 or MetaCyc_GHGN_1527_MONOMER
   KEGG R03193

8. UDP-N-acetylmuramate:NADP+ oxidoreductase, EC 1.1.1.158
   H(+) + NADH(2-) + UDP-N-acetyl-3-O-(1-carboxylatovinyl)-alpha-D-glucosamine ⇌ UDP-N-acetyl-alpha-D-muramate + NAD(+)  (intracellular)
   Genes: SP_1390
   KEGG R03191

9. UDP-N-acetylmuramate:NADP+ oxidoreductase, EC 1.1.1.158
   H(+) + UDP-N-acetyl-3-O-(1-carboxylatovinyl)-alpha-D-glucosamine + NADPH ⇌ NADP(+) + UDP-N-acetyl-alpha-D-muramate  (intracellular)
   Genes: SP_1390 or MetaCyc_GHGN_1396_MONOMER
   KEGG R03192

10. undecaprenyl-diphosphate phosphohydrolase, EC 3.6.1.27
   H2O + Undecaprenyl diphosphate ⇌ H(+) + ditrans,octacis-undecaprenyl phosphate + phosphate  (intracellular)
   Genes: SP_0457 or MetaCyc_GHGN_463_MONOMER
   KEGG R05627

11. UDPMurAc(oyl-L-Ala-D-gamma-Glu-L-Lys-D-Ala-D-Ala):undecaprenyl-phosphate phospho-N-acetylmuramoyl-pentapeptide-transferase, EC 2.7.8.13
   undecaprenyldiphosphonato-N-acetylmuramoyl-L-alanyl-D-gamma-glutamyl-L-lysyl-D-alanyl-D-alanine + UMP(2-) ⇌ UDP-N-acetyl-alpha-D-muramoyl-L-alanyl-gamma-D-glutamyl-L-lysyl-D-alanyl-D-alanine + ditrans,octacis-undecaprenyl phosphate  (intracellular)
   Genes: SP_0337
   KEGG R05629

12. UDP-N-acetylmuramoyl-L-alanyl-gamma-D-glutamyl-meso-2,6-diaminopimeloyl-D-alanyl-D-alanine:undecaprenyl-phosphate phospho-N-acetylmuramoyl-pentapeptide-transferase, EC 2.7.8.13
   UDP-N-acetylmuramoyl-L-alanyl-D-glutamyl-6-carboxy-L-lysyl-D-alanyl-D-alanine + ditrans,octacis-undecaprenyl phosphate ⇌ N-acetylmuramoyl-L-alanyl-D-glutamyl-meso-2,6-diaminopimelyl-D-alanyl-D-alanine-diphosphoundecaprenol + UMP(2-)  (intracellular)
   Genes: SP_0337 or MetaCyc_GHGN_343_MONOMER
   KEGG R05630

13. UDP-N-acetyl-D-glucosamine:undecaprenyl-diphospho-N-acetylmuramoyl-L-alanyl-gamma-D-glutamyl-meso-2,6-diaminopimeloyl-D-alanyl-D-alanine 4-beta-N-acetylglucosaminlytransferase, EC 2.4.1.227
   H(+) + N-acetylmuramoyl-L-alanyl-D-glutamyl-meso-2,6-diaminopimelyl-D-alanyl-D-alanine-diphosphoundecaprenyl-N-acetylglucosamine + UDP ⇌ N-acetylmuramoyl-L-alanyl-D-glutamyl-meso-2,6-diaminopimelyl-D-alanyl-D-alanine-diphosphoundecaprenol + UDP-N-acetyl-alpha-D-glucosamine(2-)  (intracellular)
   Genes: SP_0689 or MetaCyc_GHGN_690_MONOMER
   KEGG R05032, R06174

14. Phosphoenolpyruvate:UDP-N-acetyl-D-glucosamine 1-carboxyvinyl-transferase, EC 2.5.1.7
   UDP-N-acetyl-alpha-D-glucosamine(2-) + phosphoenolpyruvate ⇌ UDP-N-acetyl-3-O-(1-carboxylatovinyl)-alpha-D-glucosamine + phosphate  (intracellular)
   Genes: SP_1081 or SP_1966 or MetaCyc_GHGN_1086_MONOMER or MetaCyc_GHGN_1997_MONOMER
   KEGG R00660

15. UDP-N-acetyl-D-glucosamine:N-acetyl-alpha-D-muramyl(oyl-L-Ala-gamma-D-Glu-L-Lys-D-Ala-D-Ala)-diphosphoundecaprenol 4-beta-N-acetylglucosaminlytransferase, EC 2.4.1.227
   H(+) + undecaprenyldiphosphonato-N-acetyl-(N-acetylglucosaminyl)muramoyl-L-alanyl-gamma-D-glutamyl-L-lysyl-D-alanyl-D-alanine + UDP ⇌ undecaprenyldiphosphonato-N-acetylmuramoyl-L-alanyl-D-gamma-glutamyl-L-lysyl-D-alanyl-D-alanine + UDP-N-acetyl-alpha-D-glucosamine(2-)  (intracellular)
   Genes: SP_0689 or MetaCyc_GHGN_690_MONOMER
   KEGG R05662, R06173

16. L-alanyl-tRNA:undecaprenyl-diphospho-N-acetylmuramoyl-(N-acetylglucosamine)-L-alanyl-gamma-D-glutamyl-L-lysyl-(L-alanyl)-D-alanyl-D-alanine alanyltransferase, EC 2.3.2.-
   Undecaprenyl-diphospho-N-acetylmuramoyl-(N-acetylglucosamine)-L-alanyl-gamma-D-glutamyl-L-lysyl-(L-alanyl-L-alanyl)-D-alanyl-D-alanine + tRNA(Ala) ⇌ Undecaprenyl-diphospho-N-acetylmuramoyl-(N-acetylglucosamine)-L-alanyl-gamma-D-glutamyl-L-lysyl-(L-alanyl)-D-alanyl-D-alanine + Ala-tRNA(Ala)  (intracellular)
   Genes: SP_0616
   KEGG R08780

17. L-alanyl-tRNA:undecaprenyl-diphospho-N-acetylmuramoyl-(N-acetylglucosamine)-L-alanyl-gamma-D-glutamyl-L-lysyl-D-alanyl-D-alanine N6-alanyltransferase, EC 2.3.2.10
   undecaprenyldiphosphonato-N-acetyl-(N-acetylglucosaminyl)muramoyl-L-alanyl-gamma-D-glutamyl-L-lysyl-D-alanyl-D-alanine + Ala-tRNA(Ala) ⇌ Undecaprenyl-diphospho-N-acetylmuramoyl-(N-acetylglucosamine)-L-alanyl-gamma-D-glutamyl-L-lysyl-(L-alanyl)-D-alanyl-D-alanine + tRNA(Ala)  (intracellular)
   Genes: SP_0615
   KEGG R08779

Genes: SP_1670, MetaCyc_GHGN_1677_MONOMER, SP_1589, MetaCyc_GHGN_1536_MONOMER, SP_1521, MetaCyc_GHGN_1527_MONOMER, SP_0688, MetaCyc_GHGN_689_MONOMER, SP_1671, MetaCyc_GHGN_1678_MONOMER, SP_1081, SP_1966, MetaCyc_GHGN_1086_MONOMER, MetaCyc_GHGN_1997_MONOMER, SP_1390, MetaCyc_GHGN_1396_MONOMER, SP_0457, MetaCyc_GHGN_463_MONOMER, SP_0689, MetaCyc_GHGN_690_MONOMER, SP_0337, SP_1530, MetaCyc_GHGN_343_MONOMER, SP_0616, SP_0615

Subsystem: Peptidoglycan biosynthesis